AGORA 1.03 Nevskia ramosa DSM 11499: Glycolysis/gluconeogenesis
Organism: Nevskia ramosa DSM 11499
30 reactions and 34 genes.

reaction | equation | compartment | EC | gene rule | PMID
alcohol dehydrogenase (ethanol) | ethanol + NAD+ <=> acetaldehyde + H+ + NADH | cytosol | 1.1.1.1, 1.1.1.71 | (g.207204.CDS.3411 or g.207204.CDS.3213 or g.207204.CDS.2127 or g.207204.CDS.2374 or g.207204.CDS.2462 or g.207204.CDS.1925) or (g.207204.CDS.2462 or g.207204.CDS.1925 or g.207204.CDS.3411 or g.207204.CDS.3213 or g.207204.CDS.2127 or g.207204.CDS.2374) | -
Aldehyde Dehydrogenase (Acetaldehyde, NAD) | acetaldehyde + H2O + NAD+ => acetate + 2 H+ + NADH | cytosol | 1.2.1.3, 1.2.1.5 | g.207204.CDS.3430 or g.207204.CDS.331 or g.207204.CDS.3322 or g.207204.CDS.2827 | -
Acetyl Coenzyme A Synthetase | acetate + ATP + CoA => Acetyl-CoA + AMP + Diphosphate | cytosol | 6.2.1.1 | g.207204.CDS.3508 or g.207204.CDS.42 | -
pyruvate dehydrogenase (dihydrolipoamide) reversible | S-Acetyldihydrolipoamide + CoA <=> Acetyl-CoA + dihydrolipoamide | cytosol | 2.3.1.12, 2.3.1.168 | g.207204.CDS.2227 | -
pyruvate dehydrogenase (dihydrolipoamide dehydrogenase) | dihydrolipoamide + NAD+ => H+ + lipoamide + NADH | cytosol | - | g.207204.CDS.2171 | -
pyruvate dehydrogenase (lipoamide) | H+ + lipoamide + pyruvate => S-Acetyldihydrolipoamide + CO2 | cytosol | 1.2.4.1 | - | -
Enolase | D-Glycerate 2-phosphate <=> H2O + Phosphoenolpyruvate | cytosol | 4.2.1.11 | g.207204.CDS.122 | -
Pyruvate Kinase | ADP + H+ + Phosphoenolpyruvate => ATP + pyruvate | cytosol | 2.7.1.40 | g.207204.CDS.1559 | -
L-Lactate Dehydrogenase | (S)-lactate + NAD+ <=> H+ + NADH + pyruvate | cytosol | 1.1.1.27 | - | -
phosphoenolpyruvate synthase | ATP + H2O + pyruvate => AMP + 2 H+ + Phosphoenolpyruvate + phosphate | cytosol | 2.7.9.2 | g.207204.CDS.255 | -
fructose-1-phosphate kinase | ATP + D-Fructose 1-phosphate => ADP + D-Fructose 1,6-bisphosphate + H+ | cytosol | 2.7.1.56 | unknown gene and g.207204.CDS.3507 | -
Fructose-Bisphosphate Aldolase | D-Fructose 1,6-bisphosphate <=> Dihydroxyacetone phosphate + Glyceraldehyde 3-phosphate | cytosol | 4.1.2.13 | g.207204.CDS.923 | -
Triose-Phosphate Isomerase | Dihydroxyacetone phosphate <=> Glyceraldehyde 3-phosphate | cytosol | 5.3.1.1 | g.207204.CDS.566 | -
Glyceraldehyde-3-Phosphate Dehydrogenase | Glyceraldehyde 3-phosphate + NAD+ + phosphate <=> 3-Phospho-D-glyceroyl phosphate + H+ + NADH | cytosol | 1.2.1.12, 1.2.1.59 | g.207204.CDS.715 | -
Acylphosphatase | 3-Phospho-D-glyceroyl phosphate + H2O => 3-Phospho-D-glycerate + H+ + phosphate | cytosol | 3.6.1.7 | g.207204.CDS.2774 | -
Phosphoglycerate Kinase | 3-Phospho-D-glycerate + ATP <=> 3-Phospho-D-glyceroyl phosphate + ADP | cytosol | 2.7.2.3 | g.207204.CDS.548 | -
Diphosphoglyceromutase | 3-Phospho-D-glyceroyl phosphate <=> 2,3-bisphosphonato-D-glycerate(5-) + H+ | cytosol | 5.4.2.4 | g.207204.CDS.14 | -
Phosphoglycerate Mutase | D-Glycerate 2-phosphate <=> 3-Phospho-D-glycerate | cytosol | 5.4.2.1, 5.4.2.11, 5.4.2.12 | g.207204.CDS.3146 | -
Fructose-Bisphosphatase | D-Fructose 1,6-bisphosphate + H2O => D-Fructose 6-phosphate + phosphate | cytosol | 3.1.3.11 | g.207204.CDS.897 or g.207204.CDS.1163 | -
beta-D-Glucose 6-phosphate ketol-isomerase | beta-D-glucose 6-phosphate <=> D-Fructose 6-phosphate | cytosol | 5.3.1.9 | g.207204.CDS.2090 | -
Phosphofructokinase | ATP + D-Fructose 6-phosphate => ADP + D-Fructose 1,6-bisphosphate + H+ | cytosol | 2.7.1.11 | g.207204.CDS.1329 | -
Glucose-6-Phosphate Isomerase | D-Glucose 6-phosphate <=> D-Fructose 6-phosphate | cytosol | 5.3.1.9 | g.207204.CDS.2090 | -
aldose 1-epimerase (glucose), reversible | beta D-glucose <=> D-glucose | cytosol | - | g.207204.CDS.3266 | -
Hexokinase (D-Glucose:ATP) | ATP + D-glucose => ADP + D-Glucose 6-phosphate + H+ | cytosol | 2.7.1.1, 2.7.1.2 | g.207204.CDS.3373 | -
alpha-D-Glucose 6-phosphate ketol-isomerase | D-Glucose 6-phosphate <=> beta-D-glucose 6-phosphate | cytosol | 5.1.3.15, 5.3.1.9 | g.207204.CDS.2090 | -
Phosphoglucomutase | D-Glucose 1-phosphate <=> D-Glucose 6-phosphate | cytosol | 5.4.2.2, 5.4.2.5, 5.4.2.8 | g.207204.CDS.843 | -
glucose-1-phosphate adenylyltransferase | ATP + D-Glucose 1-phosphate + H+ => ADP alpha-D-glucoside(2-) + Diphosphate | cytosol | 2.7.7.27 | g.207204.CDS.3783 and unknown gene | -
ATPD-glucose 6-phosphotransferase | ATP + beta D-glucose => ADP + beta-D-glucose 6-phosphate + H+ | cytosol | - | g.207204.CDS.3373 | -
Phosphoenolpyruvate Carboxykinase (GTP) | GTP + Oxaloacetate => CO2 + GDP + Phosphoenolpyruvate | cytosol | - | g.207204.CDS.1341 | -
Phosphofructokinase | ATP + D-Tagatose 6-phosphate => ADP + H+ + D-Tagatose 1,6-biphosphate | cytosol | 2.7.1.11, 2.7.1.144, 2.7.1.56 | (g.207204.CDS.3507 and unknown gene) or g.207204.CDS.1329 | -

Genes: g.207204.CDS.3508, g.207204.CDS.42, g.207204.CDS.2774, g.207204.CDS.3411, g.207204.CDS.3213, g.207204.CDS.2127, g.207204.CDS.2374, g.207204.CDS.2462, g.207204.CDS.1925, g.207204.CDS.3430, g.207204.CDS.331, g.207204.CDS.3322, g.207204.CDS.2827, g.207204.CDS.14, g.207204.CDS.122, g.207204.CDS.923, g.207204.CDS.897, g.207204.CDS.1163, g.207204.CDS.3507, g.207204.CDS.2090, g.207204.CDS.3266, g.207204.CDS.715, g.207204.CDS.3783, g.207204.CDS.3373, g.207204.CDS.2227, g.207204.CDS.2171, g.207204.CDS.1341, g.207204.CDS.1329, g.207204.CDS.548, g.207204.CDS.3146, g.207204.CDS.843, g.207204.CDS.255, g.207204.CDS.1559, g.207204.CDS.566